Metabolic pathways - Yersinia pseudotuberculosis EP2/+ (part 2 of 9)
KEGG pathway ypr01100
Organism: Yersinia pseudotuberculosis EP2/+ (Prokaryotes > Bacteria > Enterobacteria > Yersinia)
Derived from the reference map by orthology, which does not show that the pathway is active here.

Citrate cycle (TCA cycle, Krebs cycle) (module M00009, complete in this genome):
(7) Succinyl-CoA <=> Succinate. ATP + Succinate + CoA <=> ADP + Orthophosphate + Succinyl-CoA (R00405, EC 6.2.1.5). Catalysed by succinyl-CoA synthetase alpha subunit: sucD (BZ20_851); succinyl-CoA synthetase beta subunit: sucC (BZ20_852).
(8) Succinate <=> Fumarate. Quinone + Succinate <=> Hydroquinone + Fumarate (R02164, EC 1.3.5.1). Catalysed by succinate dehydrogenase flavoprotein subunit: sdhA (BZ20_856); succinate dehydrogenase iron-sulfur subunit: sdhB (BZ20_855); succinate dehydrogenase cytochrome b subunit: sdhC (BZ20_858); succinate dehydrogenase membrane anchor subunit: sdhD (BZ20_857); succinate dehydrogenase flavoprotein subunit: frdA (BZ20_1698); succinate dehydrogenase iron-sulfur subunit: frdB (BZ20_1699); succinate dehydrogenase subunit C: frdC (BZ20_1700); succinate dehydrogenase subunit D: frdD (BZ20_1701).
(9) Fumarate <=> (S)-Malate. (S)-Malate <=> Fumarate + H2O (R01082, EC 4.2.1.2). Catalysed by fumarate hydratase, class I: fumA (BZ20_1262); fumarate hydratase, class II: fumC (BZ20_4066).
(10) (S)-Malate <=> Oxaloacetate. (S)-Malate + NAD+ <=> Oxaloacetate + NADH + H+ (R00342, EC 1.1.1.37). Catalysed by malate dehydrogenase: mdh (BZ20_1648).

Valine/isoleucine biosynthesis, pyruvate => valine / 2-oxobutanoate => isoleucine (module M00019, complete in this genome):
(1) Pyruvate <=> (S)-2-Acetolactate. (S)-2-Acetolactate + CO2 <=> 2 Pyruvate (R00226, EC 2.2.1.6). Catalysed by acetolactate synthase I/II/III large subunit: ilvB (BZ20_1421), ilvB (BZ20_1982), ilvB (BZ20_4034); acetolactate synthase I/III small subunit: ilvN (BZ20_1420), ilvN (BZ20_4033); acetolactate synthase II small subunit: ilvM (BZ20_1981).
(2) (S)-2-Acetolactate <=> 3-Hydroxy-3-methyl-2-oxobutanoic acid (R05071, EC 1.1.1.86). Catalysed by ketol-acid reductoisomerase: ilvC (BZ20_1972).
(3) 3-Hydroxy-3-methyl-2-oxobutanoic acid => (R)-2,3-Dihydroxy-3-methylbutanoate. (R)-2,3-Dihydroxy-3-methylbutanoate + NADP+ <=> 3-Hydroxy-3-methyl-2-oxobutanoic acid + NADPH + H+ (R04440, EC 1.1.1.86). Catalysed by ketol-acid reductoisomerase: ilvC.
  Alternative to steps 2-3: (S)-2-Acetolactate => (R)-2,3-Dihydroxy-3-methylbutanoate. (R)-2,3-Dihydroxy-3-methylbutanoate + NADP+ <=> (S)-2-Acetolactate + NADPH + H+ (R04439, EC 1.1.1.86). Catalysed by ketol-acid reductoisomerase: ilvC.
(4) (R)-2,3-Dihydroxy-3-methylbutanoate <=> 3-Methyl-2-oxobutanoic acid. (R)-2,3-Dihydroxy-3-methylbutanoate <=> 3-Methyl-2-oxobutanoic acid + H2O (R04441, EC 4.2.1.9). Catalysed by dihydroxy-acid dehydratase: ilvD (BZ20_1979).
(5) 3-Methyl-2-oxobutanoic acid <=> L-Valine. L-Valine + 2-Oxoglutarate <=> 3-Methyl-2-oxobutanoic acid + L-Glutamate (R01214, EC 2.6.1.42). Catalysed by branched-chain amino acid aminotransferase: ilvE (BZ20_1980).
(6) New starting compound: 2-Oxobutanoate <=> (S)-2-Aceto-2-hydroxybutanoate. Pyruvate + 2-Oxobutanoate <=> (S)-2-Aceto-2-hydroxybutanoate + CO2 (R08648, EC 2.2.1.6). Catalysed by acetolactate synthase I/II/III large subunit: ilvB; acetolactate synthase I/III small subunit: ilvN; acetolactate synthase II small subunit: ilvM.
(7) (S)-2-Aceto-2-hydroxybutanoate <=> (R)-3-Hydroxy-3-methyl-2-oxopentanoate (R05069, EC 1.1.1.86). Catalysed by ketol-acid reductoisomerase: ilvC.
(8) (R)-3-Hydroxy-3-methyl-2-oxopentanoate => (R)-2,3-Dihydroxy-3-methylpentanoate. (R)-2,3-Dihydroxy-3-methylpentanoate + NADP+ <=> (R)-3-Hydroxy-3-methyl-2-oxopentanoate + NADPH + H+ (R05068, EC 1.1.1.86). Catalysed by ketol-acid reductoisomerase: ilvC.
(9) (R)-2,3-Dihydroxy-3-methylpentanoate <=> (S)-3-Methyl-2-oxopentanoic acid. (R)-2,3-Dihydroxy-3-methylpentanoate <=> (S)-3-Methyl-2-oxopentanoic acid + H2O (R05070, EC 4.2.1.9). Catalysed by dihydroxy-acid dehydratase: ilvD.
(10) (S)-3-Methyl-2-oxopentanoic acid <=> L-Isoleucine. L-Isoleucine + 2-Oxoglutarate <=> (S)-3-Methyl-2-oxopentanoic acid + L-Glutamate (R02199, EC 2.6.1.42). Catalysed by branched-chain amino acid aminotransferase: ilvE.

Methionine salvage pathway (module M00034, complete in this genome):
(1) L-Methionine <=> S-Adenosyl-L-methionine. Orthophosphate + Diphosphate + S-Adenosyl-L-methionine <=> ATP + L-Methionine + H2O (R00177, EC 2.5.1.6). Catalysed by S-adenosylmethionine synthetase: metK (BZ20_2993).
(2) S-Adenosyl-L-methionine <=> S-Adenosylmethioninamine. S-Adenosyl-L-methionine + H+ <=> S-Adenosylmethioninamine + CO2 (R00178, EC 4.1.1.50). Catalysed by S-adenosylmethionine decarboxylase: speD (BZ20_1366).
(3) S-Adenosylmethioninamine <=> 5'-Methylthioadenosine. S-Adenosylmethioninamine + Putrescine <=> 5'-Methylthioadenosine + Spermidine (R01920, EC 2.5.1.16). Catalysed by spermidine synthase: speE (BZ20_1365).
(4) 5'-Methylthioadenosine <=> 5-Methylthio-D-ribose. 5'-Methylthioadenosine + H2O <=> Adenine + 5-Methylthio-D-ribose (R01401, EC 3.2.2.9). Catalysed by adenosylhomocysteine nucleosidase: mtnN (BZ20_1338).
(5) 5-Methylthio-D-ribose <=> S-Methyl-5-thio-D-ribose 1-phosphate. ATP + 5-Methylthio-D-ribose <=> ADP + S-Methyl-5-thio-D-ribose 1-phosphate (R04143, EC 2.7.1.100). Catalysed by 5-methylthioribose kinase: mtnK (BZ20_1169).
  Alternative to steps 4-5: 5'-Methylthioadenosine <=> S-Methyl-5-thio-D-ribose 1-phosphate. 5'-Methylthioadenosine + Orthophosphate <=> Adenine + S-Methyl-5-thio-D-ribose 1-phosphate (R01402, EC 2.4.2.28). Catalysed by purine-nucleoside/S-methyl-5'-thioadenosine phosphorylase / adenosine deaminase: BZ20_1204.
(6) S-Methyl-5-thio-D-ribose 1-phosphate <=> S-Methyl-5-thio-D-ribulose 1-phosphate (R04420, EC 5.3.1.23). Catalysed by methylthioribose-1-phosphate isomerase: mtnA (BZ20_1170).
(7) S-Methyl-5-thio-D-ribulose 1-phosphate <=> 2,3-Diketo-5-methylthiopentyl-1-phosphate. S-Methyl-5-thio-D-ribulose 1-phosphate <=> 2,3-Diketo-5-methylthiopentyl-1-phosphate + H2O (R07392, EC 4.2.1.109). Catalysed by methylthioribulose-1-phosphate dehydratase: mtnB (BZ20_1173).
(8) 2,3-Diketo-5-methylthiopentyl-1-phosphate <=> 2-Hydroxy-3-keto-5-methylthiopentenyl-1-phosphate. Reaction R07393. No gene is listed for this step.
(9) 2-Hydroxy-3-keto-5-methylthiopentenyl-1-phosphate <=> 1,2-Dihydroxy-5-(methylthio)pent-1-en-3-one. Reaction R07394. No gene is listed for this step.
  Alternative to steps 8-9: 2,3-Diketo-5-methylthiopentyl-1-phosphate <=> 1,2-Dihydroxy-5-(methylthio)pent-1-en-3-one. 2,3-Diketo-5-methylthiopentyl-1-phosphate + H2O <=> 1,2-Dihydroxy-5-(methylthio)pent-1-en-3-one + Orthophosphate (R07395, EC 3.1.3.77). Catalysed by enolase-phosphatase E1: mtnC (BZ20_1172).
(10) 1,2-Dihydroxy-5-(methylthio)pent-1-en-3-one <=> 4-Methylthio-2-oxobutanoic acid. 1,2-Dihydroxy-5-(methylthio)pent-1-en-3-one + Oxygen <=> 4-Methylthio-2-oxobutanoic acid + Formate (R07364, EC 1.13.11.54). Catalysed by 1,2-dihydroxy-3-keto-5-methylthiopentene dioxygenase: mtnD (BZ20_1171).
(11) 4-Methylthio-2-oxobutanoic acid <=> L-Methionine. 4-Methylthio-2-oxobutanoic acid + L-Glutamate <=> L-Methionine + 2-Oxoglutarate (R07396, EC 2.6.1.57). Catalysed by aromatic-amino-acid transaminase: tyrB (BZ20_1735).

Heme biosynthesis, plants and bacteria, glutamate => heme (module M00121, complete in this genome):
(1) L-Glutamate <=> L-Glutamyl-tRNA(Glu). tRNA(Glu) + L-Glutamate + ATP <=> L-Glutamyl-tRNA(Glu) + Diphosphate + AMP (R05578, EC 6.1.1.17). Catalysed by glutamyl-tRNA synthetase: gltX (BZ20_3497).
(2) L-Glutamyl-tRNA(Glu) <=> (S)-4-Amino-5-oxopentanoate. L-Glutamyl-tRNA(Glu) + NADPH + H+ <=> (S)-4-Amino-5-oxopentanoate + tRNA(Glu) + NADP+ (R04109, EC 1.2.1.70). Catalysed by glutamyl-tRNA reductase: hemA (BZ20_109).
(3) (S)-4-Amino-5-oxopentanoate <=> 5-Aminolevulinate. 5-Aminolevulinate <=> (S)-4-Amino-5-oxopentanoate (R02272, EC 5.4.3.8). Catalysed by glutamate-1-semialdehyde 2,1-aminomutase: hemL (BZ20_1343).
(4) 5-Aminolevulinate <=> Porphobilinogen. 2 5-Aminolevulinate <=> Porphobilinogen + 2 H2O (R00036, EC 4.2.1.24). Catalysed by porphobilinogen synthase: BZ20_1862.
(5) Porphobilinogen <=> Hydroxymethylbilane. 4 Porphobilinogen + H2O <=> Hydroxymethylbilane + 4 Ammonia (R00084, EC 2.5.1.61). Catalysed by hydroxymethylbilane synthase: hemC (BZ20_1937).
(6) Hydroxymethylbilane <=> Uroporphyrinogen III. Hydroxymethylbilane <=> Uroporphyrinogen III + H2O (R03165, EC 4.2.1.75). Catalysed by uroporphyrinogen-III synthase: BZ20_1938.
(7) Uroporphyrinogen III <=> Coproporphyrinogen III. Uroporphyrinogen III <=> Coproporphyrinogen III + 4 CO2 (R03197, EC 4.1.1.37). Catalysed by uroporphyrinogen decarboxylase: hemE (BZ20_1820).
(8) Coproporphyrinogen III <=> Protoporphyrinogen IX. Coproporphyrinogen III + Oxygen <=> Protoporphyrinogen IX + 2 CO2 + 2 H2O (R03220, EC 1.3.3.3). Catalysed by coproporphyrinogen III oxidase: BZ20_3453. Alternatively: Coproporphyrinogen III + 2 S-Adenosyl-L-methionine <=> Protoporphyrinogen IX + 2 CO2 + 2 L-Methionine + 2 5'-Deoxyadenosine (R06895, EC 1.3.98.3). Catalysed by oxygen-independent coproporphyrinogen III oxidase: hemN (BZ20_2100).
(9) Protoporphyrinogen IX <=> Protoporphyrin. Protoporphyrinogen IX + 3 Quinone <=> Protoporphyrin + 3 Hydroquinone (R09489, EC 1.3.5.3). Catalysed by menaquinone-dependent protoporphyrinogen oxidase: BZ20_1853.
(10) Protoporphyrin <=> Heme. Protoporphyrin + Fe2+ <=> Heme + 2 H+ (R00310, EC 4.98.1.1). Catalysed by protoporphyrin/coproporphyrin ferrochelatase: hemH (BZ20_1049).

Histidine biosynthesis, PRPP => histidine (module M00026, complete in this genome):
(1) 5-Phospho-alpha-D-ribose 1-diphosphate <=> 1-(5-Phospho-D-ribosyl)-ATP. 1-(5-Phospho-D-ribosyl)-ATP + Diphosphate <=> ATP + 5-Phospho-alpha-D-ribose 1-diphosphate (R01071, EC 2.4.2.17). Catalysed by ATP phosphoribosyltransferase: hisG (BZ20_403).
(2) 1-(5-Phospho-D-ribosyl)-ATP <=> Phosphoribosyl-AMP. 1-(5-Phospho-D-ribosyl)-ATP + H2O <=> Phosphoribosyl-AMP + Diphosphate (R04035, EC 3.6.1.31). Catalysed by phosphoribosyl-AMP cyclohydrolase / phosphoribosyl-ATP pyrophosphohydrolase: hisE (BZ20_410).
(3) Phosphoribosyl-AMP <=> 5-(5-Phospho-D-ribosylaminoformimino)-1-(5-phosphoribosyl)-imidazole-4-carboxamide. Phosphoribosyl-AMP + H2O <=> 5-(5-Phospho-D-ribosylaminoformimino)-1-(5-phosphoribosyl)-imidazole-4-carboxamide (R04037, EC 3.5.4.19). Catalysed by phosphoribosyl-AMP cyclohydrolase / phosphoribosyl-ATP pyrophosphohydrolase: hisE.
(4) 5-(5-Phospho-D-ribosylaminoformimino)-1-(5-phosphoribosyl)-imidazole-4-carboxamide <=> N-(5'-Phospho-D-1'-ribulosylformimino)-5-amino-1-(5''-phospho-D-ribosyl)-4-imidazolecarboxamide (R04640, EC 5.3.1.16). Catalysed by phosphoribosylformimino-5-aminoimidazole carboxamide ribotide isomerase: hisA (BZ20_408).
(5) N-(5'-Phospho-D-1'-ribulosylformimino)-5-amino-1-(5''-phospho-D-ribosyl)-4-imidazolecarboxamide <=> D-erythro-1-(Imidazol-4-yl)glycerol 3-phosphate. N-(5'-Phospho-D-1'-ribulosylformimino)-5-amino-1-(5''-phospho-D-ribosyl)-4-imidazolecarboxamide + L-Glutamine <=> D-erythro-1-(Imidazol-4-yl)glycerol 3-phosphate + 1-(5'-Phosphoribosyl)-5-amino-4-imidazolecarboxamide + L-Glutamate (R04558, EC 4.3.2.10). Catalysed by imidazole glycerol-phosphate synthase subunit HisF: hisF (BZ20_409); imidazole glycerol-phosphate synthase subunit HisH: hisH (BZ20_407).
(6) D-erythro-1-(Imidazol-4-yl)glycerol 3-phosphate <=> 3-(Imidazol-4-yl)-2-oxopropyl phosphate. D-erythro-1-(Imidazol-4-yl)glycerol 3-phosphate <=> 3-(Imidazol-4-yl)-2-oxopropyl phosphate + H2O (R03457, EC 4.2.1.19). Catalysed by imidazoleglycerol-phosphate dehydratase / histidinol-phosphatase: hisB (BZ20_406).
(7) 3-(Imidazol-4-yl)-2-oxopropyl phosphate <=> L-Histidinol phosphate. L-Histidinol phosphate + 2-Oxoglutarate <=> 3-(Imidazol-4-yl)-2-oxopropyl phosphate + L-Glutamate (R03243, EC 2.6.1.9). Catalysed by histidinol-phosphate aminotransferase: hisC (BZ20_405).
(8) L-Histidinol phosphate <=> L-Histidinol. L-Histidinol phosphate + H2O <=> L-Histidinol + Orthophosphate (R03013, EC 3.1.3.15). Catalysed by imidazoleglycerol-phosphate dehydratase / histidinol-phosphatase: hisB.
(9) L-Histidinol <=> L-Histidinal. L-Histidinol + NAD+ <=> L-Histidinal + NADH + H+ (R03012, EC 1.1.1.23). Catalysed by histidinol dehydrogenase: hisD (BZ20_404).
(10) L-Histidinal <=> L-Histidine. L-Histidinal + H2O + NAD+ <=> L-Histidine + NADH + H+ (R01163, EC 1.1.1.23). Catalysed by histidinol dehydrogenase: hisD.

KDO2-lipid A biosynthesis, Raetz pathway, LpxL-LpxM type (module M00060, complete in this genome):
(1) UDP-N-acetyl-alpha-D-glucosamine <=> UDP-3-O-(3-hydroxytetradecanoyl)-N-acetylglucosamine. (3R)-3-Hydroxytetradecanoyl-[acyl-carrier protein] + UDP-N-acetyl-alpha-D-glucosamine <=> Acyl-carrier protein + UDP-3-O-(3-hydroxytetradecanoyl)-N-acetylglucosamine (R04567, EC 2.3.1.129). Catalysed by UDP-N-acetylglucosamine acyltransferase: lpxA (BZ20_3174).
(2) UDP-3-O-(3-hydroxytetradecanoyl)-N-acetylglucosamine <=> UDP-3-O-(3-hydroxytetradecanoyl)-D-glucosamine. UDP-3-O-(3-hydroxytetradecanoyl)-N-acetylglucosamine + H2O <=> UDP-3-O-(3-hydroxytetradecanoyl)-D-glucosamine + Acetate (R04587, EC 3.5.1.108). Catalysed by UDP-3-O-[3-hydroxymyristoyl] N-acetylglucosamine deacetylase: lpxC (BZ20_1402).
(3) UDP-3-O-(3-hydroxytetradecanoyl)-D-glucosamine <=> UDP-2,3-bis(3-hydroxytetradecanoyl)glucosamine. UDP-3-O-(3-hydroxytetradecanoyl)-D-glucosamine + (3R)-3-Hydroxytetradecanoyl-[acyl-carrier protein] <=> UDP-2,3-bis(3-hydroxytetradecanoyl)glucosamine + Acyl-carrier protein (R04550, EC 2.3.1.191). Catalysed by UDP-3-O-[3-hydroxymyristoyl] glucosamine N-acyltransferase: lpxD (BZ20_3172).
(4) UDP-2,3-bis(3-hydroxytetradecanoyl)glucosamine <=> Lipid X. UDP-2,3-bis(3-hydroxytetradecanoyl)glucosamine + H2O <=> UMP + Lipid X (R04549, EC 3.6.1.54). Catalysed by UDP-2,3-diacylglucosamine hydrolase: lpxH (BZ20_1009).
(5) UDP-2,3-bis(3-hydroxytetradecanoyl)glucosamine + Lipid X <=> Lipid A disaccharide. UDP-2,3-bis(3-hydroxytetradecanoyl)glucosamine + Lipid X <=> UDP + Lipid A disaccharide (R04606, EC 2.4.1.182). Catalysed by lipid-A-disaccharide synthase: lpxB (BZ20_3175).
(6) Lipid A disaccharide <=> 2,3,2'3'-Tetrakis(3-hydroxytetradecanoyl)-D-glucosaminyl-1,6-beta-D-glucosamine 1,4'-bisphosphate. ATP + Lipid A disaccharide <=> ADP + 2,3,2'3'-Tetrakis(3-hydroxytetradecanoyl)-D-glucosaminyl-1,6-beta-D-glucosamine 1,4'-bisphosphate (R04657, EC 2.7.1.130). Catalysed by tetraacyldisaccharide 4'-kinase: lpxK (BZ20_554).
(7) 2,3,2'3'-Tetrakis(3-hydroxytetradecanoyl)-D-glucosaminyl-1,6-beta-D-glucosamine 1,4'-bisphosphate <=> 3-Deoxy-D-manno-octulosonyl-lipid IV(A). 2,3,2'3'-Tetrakis(3-hydroxytetradecanoyl)-D-glucosaminyl-1,6-beta-D-glucosamine 1,4'-bisphosphate + CMP-3-deoxy-D-manno-octulosonate <=> 3-Deoxy-D-manno-octulosonyl-lipid IV(A) + CMP (R04658, EC 2.4.99.12). Catalysed by 3-deoxy-D-manno-octulosonic-acid transferase: BZ20_2069.
(8) 3-Deoxy-D-manno-octulosonyl-lipid IV(A) <=> KDO2-lipid IVA. 3-Deoxy-D-manno-octulosonyl-lipid IV(A) + CMP-3-deoxy-D-manno-octulosonate <=> KDO2-lipid IVA + CMP (R05074, EC 2.4.99.13). Catalysed by 3-deoxy-D-manno-octulosonic-acid transferase: BZ20_2069.
(9) KDO2-lipid IVA <=> Lauroyl-KDO2-lipid IV(A). Dodecanoyl-[acyl-carrier protein] + KDO2-lipid IVA <=> Lauroyl-KDO2-lipid IV(A) + Acyl-carrier protein (R05146, EC 2.3.1.241). Catalysed by Kdo2-lipid IVA lauroyltransferase/acyltransferase: lpxL (BZ20_3719).
(10) Lauroyl-KDO2-lipid IV(A) <=> KDO2-lipid A. Tetradecanoyl-[acp] + Lauroyl-KDO2-lipid IV(A) <=> KDO2-lipid A + Acyl-carrier protein (R05075, EC 2.3.1.243). Catalysed by lauroyl-Kdo2-lipid IVA myristoyltransferase: msbB (BZ20_66).

Glycolysis (Embden-Meyerhof pathway), glucose => pyruvate (module M00001, complete in this genome):
(1) alpha-D-Glucose <=> alpha-D-Glucose 6-phosphate. ATP + alpha-D-Glucose <=> ADP + alpha-D-Glucose 6-phosphate (R01786, EC 2.7.1.2). Catalysed by glucokinase: glk (BZ20_3508).
(2) alpha-D-Glucose 6-phosphate <=> D-Fructose 6-phosphate. Reaction R13199 (pgi), as in step 9 of module M00004.
(3) D-Fructose 6-phosphate <=> D-Fructose 1,6-bisphosphate. ATP + D-Fructose 6-phosphate <=> ADP + D-Fructose 1,6-bisphosphate (R00756, EC 2.7.1.11). Catalysed by 6-phosphofructokinase 1: pfkA (BZ20_2048).
(4) D-Fructose 1,6-bisphosphate <=> Glycerone phosphate + D-Glyceraldehyde 3-phosphate (R01068, EC 4.1.2.13). Catalysed by fructose-bisphosphate aldolase, class II: BZ20_2290, fbaA (BZ20_3001).
(5) Glycerone phosphate <=> D-Glyceraldehyde 3-phosphate. D-Glyceraldehyde 3-phosphate <=> Glycerone phosphate (R01015, EC 5.3.1.1). Catalysed by triosephosphate isomerase (TIM): tpiA (BZ20_2040).
(6) D-Glyceraldehyde 3-phosphate <=> 3-Phospho-D-glyceroyl phosphate. D-Glyceraldehyde 3-phosphate + Orthophosphate + NAD+ <=> 3-Phospho-D-glyceroyl phosphate + NADH + H+ (R01061, EC 1.2.1.12). Catalysed by glyceraldehyde 3-phosphate dehydrogenase (phosphorylating): gap (BZ20_27).
(7) 3-Phospho-D-glyceroyl phosphate <=> 3-Phospho-D-glycerate. ATP + 3-Phospho-D-glycerate <=> ADP + 3-Phospho-D-glyceroyl phosphate (R01512, EC 2.7.2.3). Catalysed by phosphoglycerate kinase: BZ20_3000.
(8) 3-Phospho-D-glycerate <=> 2-Phospho-D-glycerate. 2-Phospho-D-glycerate <=> 3-Phospho-D-glycerate (R01518, EC 5.4.2.11, 5.4.2.12). Catalysed by 2,3-bisphosphoglycerate-dependent phosphoglycerate mutase: gpmA (BZ20_829); 2,3-bisphosphoglycerate-independent phosphoglycerate mutase: gpmI (BZ20_2061); 2,3-bisphosphoglycerate-dependent phosphoglycerate mutase: BZ20_1499.
(9) 2-Phospho-D-glycerate <=> Phosphoenolpyruvate. 2-Phospho-D-glycerate <=> Phosphoenolpyruvate + H2O (R00658, EC 4.2.1.11). Catalysed by enolase 1/2/3: eno (BZ20_1331).
(10) Phosphoenolpyruvate <=> Pyruvate. ATP + Pyruvate <=> ADP + Phosphoenolpyruvate (R00200, EC 2.7.1.40). Catalysed by pyruvate kinase: pyk (BZ20_3937), pyk (BZ20_65).

Lysine biosynthesis, succinyl-DAP pathway, aspartate => lysine (module M00016, complete in this genome):
(1) L-Aspartate <=> 4-Phospho-L-aspartate. ATP + L-Aspartate <=> ADP + 4-Phospho-L-aspartate (R00480, EC 2.7.2.4). Catalysed by aspartate kinase: BZ20_2457; bifunctional aspartokinase / homoserine dehydrogenase 1: BZ20_1494; bifunctional aspartokinase / homoserine dehydrogenase 2: BZ20_2016.
(2) 4-Phospho-L-aspartate <=> L-Aspartate 4-semialdehyde. L-Aspartate 4-semialdehyde + Orthophosphate + NADP+ <=> 4-Phospho-L-aspartate + NADPH + H+ (R02291, EC 1.2.1.11). Catalysed by aspartate-semialdehyde dehydrogenase: asd (BZ20_2304).
(3) L-Aspartate 4-semialdehyde <=> (2S,4S)-4-Hydroxy-2,3,4,5-tetrahydrodipicolinate. L-Aspartate 4-semialdehyde + Pyruvate <=> (2S,4S)-4-Hydroxy-2,3,4,5-tetrahydrodipicolinate + H2O (R10147, EC 4.3.3.7). Catalysed by 4-hydroxy-tetrahydrodipicolinate synthase: dapA (BZ20_3423).
(4) (2S,4S)-4-Hydroxy-2,3,4,5-tetrahydrodipicolinate <=> 2,3,4,5-Tetrahydrodipicolinate. 2,3,4,5-Tetrahydrodipicolinate + NAD+ + H2O <=> (2S,4S)-4-Hydroxy-2,3,4,5-tetrahydrodipicolinate + NADH + H+ (R04198, EC 1.17.1.8). Catalysed by 4-hydroxy-tetrahydrodipicolinate reductase: dapB (BZ20_1472). Alternatively: 2,3,4,5-Tetrahydrodipicolinate + NADP+ + H2O <=> (2S,4S)-4-Hydroxy-2,3,4,5-tetrahydrodipicolinate + NADPH + H+ (R04199, EC 1.17.1.8). Catalysed by 4-hydroxy-tetrahydrodipicolinate reductase: dapB.
(5) 2,3,4,5-Tetrahydrodipicolinate <=> N-Succinyl-2-L-amino-6-oxoheptanedioate. Succinyl-CoA + 2,3,4,5-Tetrahydrodipicolinate + H2O <=> CoA + N-Succinyl-2-L-amino-6-oxoheptanedioate (R04365, EC 2.3.1.117). Catalysed by 2,3,4,5-tetrahydropyridine-2,6-dicarboxylate N-succinyltransferase: dapD (BZ20_3159).
(6) N-Succinyl-2-L-amino-6-oxoheptanedioate <=> N-Succinyl-LL-2,6-diaminoheptanedioate. N-Succinyl-LL-2,6-diaminoheptanedioate + 2-Oxoglutarate <=> N-Succinyl-2-L-amino-6-oxoheptanedioate + L-Glutamate (R04475, EC 2.6.1.17). Catalysed by acetylornithine/N-succinyldiaminopimelate aminotransferase: astC (BZ20_2364).
(7) N-Succinyl-LL-2,6-diaminoheptanedioate <=> LL-2,6-Diaminoheptanedioate. N-Succinyl-LL-2,6-diaminoheptanedioate + H2O <=> Succinate + LL-2,6-Diaminoheptanedioate (R02734, EC 3.5.1.18). Catalysed by succinyl-diaminopimelate desuccinylase: dapE (BZ20_3432).
(8) LL-2,6-Diaminoheptanedioate <=> meso-2,6-Diaminoheptanedioate (R02735, EC 5.1.1.7). Catalysed by diaminopimelate epimerase: dapF (BZ20_1932).
(9) meso-2,6-Diaminoheptanedioate <=> L-Lysine. meso-2,6-Diaminoheptanedioate <=> L-Lysine + CO2 (R00451, EC 4.1.1.20). Catalysed by diaminopimelate decarboxylase: lysA (BZ20_3118).

Methionine biosynthesis, aspartate => homoserine => methionine (module M00017, complete in this genome):
(1) L-Aspartate <=> 4-Phospho-L-aspartate. Reaction R00480 (BZ20_2457, BZ20_1494, BZ20_2016), as in step 1 of module M00016.
(2) 4-Phospho-L-aspartate <=> L-Aspartate 4-semialdehyde. Reaction R02291 (asd), as in step 2 of module M00016.
(3) L-Aspartate 4-semialdehyde <=> L-Homoserine. L-Homoserine + NAD+ <=> L-Aspartate 4-semialdehyde + NADH + H+ (R01773, EC 1.1.1.3). Catalysed by bifunctional aspartokinase / homoserine dehydrogenase 1: BZ20_1494; bifunctional aspartokinase / homoserine dehydrogenase 2: BZ20_2016. Alternatively: L-Homoserine + NADP+ <=> L-Aspartate 4-semialdehyde + NADPH + H+ (R01775, EC 1.1.1.3). Catalysed by bifunctional aspartokinase / homoserine dehydrogenase 1: BZ20_1494; bifunctional aspartokinase / homoserine dehydrogenase 2: BZ20_2016.
(4) L-Homoserine <=> O-Succinyl-L-homoserine. Succinyl-CoA + L-Homoserine <=> CoA + O-Succinyl-L-homoserine (R01777, EC 2.3.1.46). Catalysed by homoserine O-succinyltransferase/O-acetyltransferase: metA (BZ20_2449).
(5) O-Succinyl-L-homoserine <=> L-Cystathionine. O-Succinyl-L-homoserine + L-Cysteine <=> L-Cystathionine + Succinate (R03260, EC 2.5.1.48). Catalysed by cystathionine gamma-synthase: metB (BZ20_2017).
(6) From the product of step 3: L-Homoserine <=> O-Phospho-L-homoserine. ATP + L-Homoserine <=> ADP + O-Phospho-L-homoserine (R01771, EC 2.7.1.39). Catalysed by homoserine kinase: thrB (BZ20_1493).
(7) O-Phospho-L-homoserine <=> L-Cystathionine. Reaction R13363. No gene is listed for this step.
(8) L-Cystathionine <=> L-Homocysteine. L-Cystathionine + H2O <=> L-Homocysteine + Ammonia + Pyruvate (R01286, EC 4.4.1.13). Catalysed by cysteine-S-conjugate beta-lyase: metC (BZ20_1776), metC (BZ20_2743); cysteine-S-conjugate beta-lyase: BZ20_3475, BZ20_4050.
(9) L-Homocysteine <=> L-Methionine. 5-Methyltetrahydrofolate + L-Homocysteine <=> Tetrahydrofolate + L-Methionine (R00946, EC 2.1.1.13). Catalysed by 5-methyltetrahydrofolate--homocysteine methyltransferase: metH (BZ20_2454). Alternatively: 5-Methyltetrahydropteroyltri-L-glutamate + L-Homocysteine <=> Tetrahydropteroyltri-L-glutamate + L-Methionine (R04405, EC 2.1.1.14). Catalysed by 5-methyltetrahydropteroyltriglutamate--homocysteine methyltransferase: metE (BZ20_1876).

Riboflavin biosynthesis, plants and bacteria, GTP => riboflavin/FMN/FAD (module M00125, complete in this genome):
(1) GTP <=> 2,5-Diamino-6-(5-phospho-D-ribosylamino)pyrimidin-4(3H)-one. GTP + 4 H2O <=> Formate + 2,5-Diamino-6-(5-phospho-D-ribosylamino)pyrimidin-4(3H)-one + 2 Orthophosphate (R00425, EC 3.5.4.25). Catalysed by GTP cyclohydrolase II: ribA (BZ20_4106).
(2) 2,5-Diamino-6-(5-phospho-D-ribosylamino)pyrimidin-4(3H)-one <=> 5-Amino-6-(5'-phosphoribosylamino)uracil. 2,5-Diamino-6-(5-phospho-D-ribosylamino)pyrimidin-4(3H)-one + H2O <=> 5-Amino-6-(5'-phosphoribosylamino)uracil + Ammonia (R03459, EC 3.5.4.26). Catalysed by diaminohydroxyphosphoribosylaminopyrimidine deaminase / 5-amino-6-(5-phosphoribosylamino)uracil reductase: ribD (BZ20_1111).
(3) 5-Amino-6-(5'-phosphoribosylamino)uracil <=> 5-Amino-6-(5'-phospho-D-ribitylamino)uracil. 5-Amino-6-(5'-phospho-D-ribitylamino)uracil + NADP+ <=> 5-Amino-6-(5'-phosphoribosylamino)uracil + NADPH + H+ (R03458, EC 1.1.1.193). Catalysed by diaminohydroxyphosphoribosylaminopyrimidine deaminase / 5-amino-6-(5-phosphoribosylamino)uracil reductase: ribD.
(4) 5-Amino-6-(5'-phospho-D-ribitylamino)uracil <=> 5-Amino-6-(1-D-ribitylamino)uracil. 5-Amino-6-(5'-phospho-D-ribitylamino)uracil + H2O <=> 5-Amino-6-(1-D-ribitylamino)uracil + Orthophosphate (R07280, EC 3.1.3.104). Catalysed by FMN hydrolase / 5-amino-6-(5-phospho-D-ribitylamino)uracil phosphatase: BZ20_1929.
(5) New starting compound: D-Ribulose 5-phosphate <=> L-3,4-Dihydroxybutan-2-one 4-phosphate. D-Ribulose 5-phosphate <=> L-3,4-Dihydroxybutan-2-one 4-phosphate + Formate (R07281, EC 4.1.99.12). Catalysed by 3,4-dihydroxy 2-butanone 4-phosphate synthase: ribB (BZ20_2719).
(6) 5-Amino-6-(1-D-ribitylamino)uracil + L-3,4-Dihydroxybutan-2-one 4-phosphate <=> 6,7-Dimethyl-8-(D-ribityl)lumazine. 5-Amino-6-(1-D-ribitylamino)uracil + L-3,4-Dihydroxybutan-2-one 4-phosphate <=> 6,7-Dimethyl-8-(D-ribityl)lumazine + 2 H2O + Orthophosphate (R04457, EC 2.5.1.78). Catalysed by 6,7-dimethyl-8-ribityllumazine synthase: ribH (BZ20_1110).
(7) 6,7-Dimethyl-8-(D-ribityl)lumazine <=> Riboflavin. 2 6,7-Dimethyl-8-(D-ribityl)lumazine <=> Riboflavin + 5-Amino-6-(1-D-ribitylamino)uracil (R00066, EC 2.5.1.9). Catalysed by riboflavin synthase: ribE (BZ20_3943).
(8) Riboflavin <=> FMN. ATP + Riboflavin <=> ADP + FMN (R00549, EC 2.7.1.26). Catalysed by riboflavin kinase / FMN adenylyltransferase: ribF (BZ20_1477).
(9) FMN <=> FAD. ATP + FMN <=> Diphosphate + FAD (R00161, EC 2.7.7.2). Catalysed by riboflavin kinase / FMN adenylyltransferase: ribF.

Menaquinone biosynthesis, chorismate (+ polyprenyl-PP) => menaquinol (module M00116, complete in this genome):
(1) Chorismate <=> Isochorismate (R01717, EC 5.4.4.2). Catalysed by menaquinone-specific isochorismate synthase: menF (BZ20_3648).
(2) Isochorismate <=> 2-Succinyl-5-enolpyruvyl-6-hydroxy-3-cyclohexene-1-carboxylate. Isochorismate + 2-Oxoglutarate <=> 2-Succinyl-5-enolpyruvyl-6-hydroxy-3-cyclohexene-1-carboxylate + CO2 (R08165, EC 2.2.1.9). Catalysed by 2-succinyl-5-enolpyruvyl-6-hydroxy-3-cyclohexene-1-carboxylate synthase: menD (BZ20_3649).
(3) 2-Succinyl-5-enolpyruvyl-6-hydroxy-3-cyclohexene-1-carboxylate <=> (1R,6R)-6-Hydroxy-2-succinylcyclohexa-2,4-diene-1-carboxylate. 2-Succinyl-5-enolpyruvyl-6-hydroxy-3-cyclohexene-1-carboxylate <=> (1R,6R)-6-Hydroxy-2-succinylcyclohexa-2,4-diene-1-carboxylate + Pyruvate (R08166, EC 4.2.99.20). Catalysed by 2-succinyl-6-hydroxy-2,4-cyclohexadiene-1-carboxylate synthase: menH (BZ20_3650).
(4) (1R,6R)-6-Hydroxy-2-succinylcyclohexa-2,4-diene-1-carboxylate <=> 2-Succinylbenzoate. 2-Succinylbenzoate + H2O <=> (1R,6R)-6-Hydroxy-2-succinylcyclohexa-2,4-diene-1-carboxylate (R04031, EC 4.2.1.113). Catalysed by o-succinylbenzoate synthase: menC (BZ20_3652).
(5) 2-Succinylbenzoate <=> 2-Succinylbenzoyl-CoA. ATP + 2-Succinylbenzoate + CoA <=> AMP + Diphosphate + 2-Succinylbenzoyl-CoA (R04030, EC 6.2.1.26). Catalysed by o-succinylbenzoate---CoA ligase: menE (BZ20_3653).
(6) 2-Succinylbenzoyl-CoA <=> 1,4-Dihydroxy-2-naphthoyl-CoA. 2-Succinylbenzoyl-CoA <=> 1,4-Dihydroxy-2-naphthoyl-CoA + H2O (R07263, EC 4.1.3.36). Catalysed by naphthoate synthase: menB (BZ20_3651).
(7) 1,4-Dihydroxy-2-naphthoyl-CoA <=> 1,4-Dihydroxy-2-naphthoate. 1,4-Dihydroxy-2-naphthoyl-CoA + H2O <=> 1,4-Dihydroxy-2-naphthoate + CoA (R07262, EC 3.1.2.28). Catalysed by 1,4-dihydroxy-2-naphthoyl-CoA hydrolase: ydiI (BZ20_3928).
(8) 1,4-Dihydroxy-2-naphthoate + all-trans-Polyprenyl diphosphate <=> Demethylmenaquinol. all-trans-Polyprenyl diphosphate + 1,4-Dihydroxy-2-naphthoate <=> Demethylmenaquinol + Diphosphate + CO2 (R10757, EC 2.5.1.74). Catalysed by 1,4-dihydroxy-2-naphthoate polyprenyltransferase: menA (BZ20_2027).
(9) Demethylmenaquinol <=> Menaquinol. Demethylmenaquinol + S-Adenosyl-L-methionine <=> Menaquinol + S-Adenosyl-L-homocysteine (R09736, EC 2.1.1.163). Catalysed by demethylmenaquinone methyltransferase / 2-methoxy-6-polyprenyl-1,4-benzoquinol methylase: ubiE (BZ20_1869).

Ubiquinone biosynthesis, prokaryotes, chorismate (+ polyprenyl-PP) => ubiquinol (module M00117, complete in this genome):
(1) Chorismate <=> 4-Hydroxybenzoate. 4-Hydroxybenzoate + Pyruvate <=> Chorismate (R01302, EC 4.1.3.40). Catalysed by chorismate lyase: BZ20_1746.
(2) 4-Hydroxybenzoate + all-trans-Polyprenyl diphosphate <=> 4-Hydroxy-3-polyprenylbenzoate. all-trans-Polyprenyl diphosphate + 4-Hydroxybenzoate <=> 4-Hydroxy-3-polyprenylbenzoate + Diphosphate (R05000, EC 2.5.1.39). Catalysed by 4-hydroxybenzoate polyprenyltransferase: ubiA (BZ20_1745).
(3) 4-Hydroxy-3-polyprenylbenzoate <=> 2-Polyprenylphenol. 2-Polyprenylphenol + CO2 <=> 4-Hydroxy-3-polyprenylbenzoate (R04985, EC 4.1.1.98). Catalysed by 4-hydroxy-3-polyprenylbenzoate decarboxylase: BZ20_1860; flavin prenyltransferase: BZ20_3599.
(4) 2-Polyprenylphenol <=> 2-Polyprenyl-6-hydroxyphenol. 2-Polyprenylphenol + NADPH + H+ + Oxygen <=> 2-Polyprenyl-6-hydroxyphenol + NADP+ + H2O (R08768, EC 1.14.13.240). Catalysed by 2-polyprenylphenol 6-hydroxylase: BZ20_3013.
(5) 2-Polyprenyl-6-hydroxyphenol <=> 2-Polyprenyl-6-methoxyphenol. 2-Polyprenyl-6-hydroxyphenol + S-Adenosyl-L-methionine <=> 2-Polyprenyl-6-methoxyphenol + S-Adenosyl-L-homocysteine (R08769, EC 2.1.1.222). Catalysed by 2-polyprenyl-6-hydroxyphenyl methylase / 3-demethylubiquinone-9 3-methyltransferase: ubiG (BZ20_734).
(6) 2-Polyprenyl-6-methoxyphenol <=> 2-Methoxy-6-all-trans-polyprenyl-1,4-benzoquinol. 2-Polyprenyl-6-methoxyphenol + Oxygen <=> 2-Methoxy-6-all-trans-polyprenyl-1,4-benzoquinol + H2O (R12658, EC 1.14.13.-). Catalysed by 2-octaprenyl-6-methoxyphenol hydroxylase: ubiH (BZ20_3012).
